. (ModelSEED/MicrobiomeNotebooks): Porphyrin and chlorophyll metabolism
Organism: Lachnospira eligens ATCC 27750
34 reactions and 22 genes.
The model file names no subsystems; reactions are grouped by the subsystem or pathway that their identifiers have in BiGG, VMH, KEGG or MetaCyc, so a group may be only a fragment of its pathway.

reaction | equation | compartment | EC | gene rule | PMID
5-aminolevulinate hydro-lyase (adding 5-aminolevulinate and cyclizing; porphobilinogen-forming) | 2 5-Aminolevulinate → 2 H2O + H+ + Porphobilinogen | cytosol | 4.2.1.24 | OIBLLI_03685 | -
porphobilinogen:(4-[2-carboxyethyl]-3-[carboxymethyl]pyrrol-2-yl)methyltransferase (hydrolysing) | H2O + 4 Porphobilinogen → 4 NH3 + Hydroxymethylbilane | cytosol | 2.5.1.61, 4.3.1.8 | OIBLLI_03670 | -
Hydroxymethylbilane hydro-lyase(cyclizing) | Hydroxymethylbilane ⇌ H2O + UroporphyrinogenIII | cytosol | 4.2.1.75 | OIBLLI_03665 | -
S-Adenosyl-L-methionine:uroporphyrin-III C-methyltransferase | NAD + Precorrin 2 ⇌ NADH + 2 H+ + Sirohydrochlorin | cytosol | 1.3.1.76 | OIBLLI_05110 | -
sirohydrochlorin cobalt-lyase | Co2+ + Sirohydrochlorin ⇌ 2 H+ + Cobalt-precorrin 2 | cytosol | 4.99.1.3 | OIBLLI_11580 or OIBLLI_11580 | -
S-adenosyl-L-methionine:cobalt-factor-II C20-methyltransferase | S-Adenosyl-L-methionine + Cobalt-precorrin 2 ⇌ S-Adenosyl-homocysteine + H+ + Cobalt-factor III | cytosol | 2.1.1.151 | OIBLLI_11580 | -
cobalt-precorrin-4 methyltransferase | S-Adenosyl-L-methionine + Cobalt-precorrin 4 ⇌ S-Adenosyl-homocysteine + H+ + Cobalt-precorrin 5 | cytosol | 2.1.1.133 | OIBLLI_11550 | -
S-adenosyl-L-methionine:precorrin-4 C11 methyltransferase | S-Adenosyl-L-methionine + Precorrin 4 ⇌ S-Adenosyl-homocysteine + H+ + Precorrin 5 | cytosol | 2.1.1.133 | OIBLLI_11550 | -
S-adenosyl-L-methionine:cobalt-precorrin-5B (C1)-methyltransferase | S-Adenosyl-L-methionine + Cobalt-precorrin 5B ⇌ S-Adenosyl-homocysteine + H+ + Cobalt-precorrin 6 | cytosol | 2.1.1.195 | OIBLLI_11555 | -
S-Adenosyl-L-methionine:precorrin-3B C17-methyltransferase | S-Adenosyl-L-methionine + Precorrin 3B ⇌ S-Adenosyl-homocysteine + 2 H+ + Precorrin 4 | cytosol | 2.1.1.131 | OIBLLI_11540 | -
precorrin-3B C17-methyltransferase | S-Adenosyl-L-methionine + Cobalt-precorrin 3 ⇌ S-Adenosyl-homocysteine + Cobalt-precorrin 4 | cytosol | 2.1.1.131 | OIBLLI_11540 | -
rxn07588 | S-Adenosyl-L-methionine + Cobalt-precorrin 6B ⇌ S-Adenosyl-homocysteine + H+ + Cobalt-precorrin 7 | cytosol | 2.1.1.-, 2.1.1.132 | OIBLLI_11530 | -
S-adenosyl-L-methionine:cobalt-precorrin-7 C5-methyltransferase | S-Adenosyl-L-methionine + Cobalt-precorrin 7 ⇌ S-Adenosyl-homocysteine + H+ + Cobalt-precorrin 8 | cytosol | 2.1.1.289 | OIBLLI_11530 | -
precorrin-8X methylmutase | 2 H+ + Cobalt-precorrin 8 ⇌ Cobyrinate | cytosol | 5.4.1.2, 5.4.99.60 | OIBLLI_11560 | -
cobyrinate:L-glutamine amido-ligase (ADP-forming) | 2 H2O + 2 ATP + 2 L-Glutamine + Cobyrinate → 2 ADP + 2 Phosphate + 2 L-Glutamate + 2 H+ + Cob(II)yrinate diamide | cytosol | 6.3.5.11 | OIBLLI_11525 | -
S-adenosyl-L-methionine:precorrin-7 C15-methyltransferase (C-12-decarboxylating) | S-Adenosyl-L-methionine + Cobalt-precorrin 7 → CO2 + S-Adenosyl-homocysteine + Cobalt-precorrin 8 | cytosol | 2.1.1.196 | OIBLLI_11530 | -
precorrin-6A reductase | NADPH + H+ + Cobalt-precorrin 6 ⇌ NADP + Cobalt-precorrin 6B | cytosol | 1.3.1.54 | OIBLLI_11535 | -
cobalt-precorrin 5A acylhydrolase | H2O + Cobalt-precorrin 5 ⇌ Acetaldehyde + Cobalt-precorrin 5B | cytosol | 3.7.1.12 | OIBLLI_11545 or OIBLLI_11545 | -
S-Adenosyl-L-methionine:uroporphyrin-III C-methyltransferase | 2 H+ + Siroheme ⇌ Sirohydrochlorin + Fe2+ | cytosol | 4.99.1.4 | OIBLLI_05110 | -
L-threonine-O-3-phosphate carboxy-lyase | H+ + L-Threonine phosphate → CO2 + (R)-1-Aminopropan-2-yl phosphate | cytosol | 4.1.1.81 | OIBLLI_11495 | -
adenosylcobyric acid:(R)-1-aminopropan-2-yl phosphate ligase | ATP + (R)-1-Aminopropan-2-yl phosphate + Adenosylcobyric acid → ADP + Phosphate + H+ + Adenosyl cobinamide phosphate | cytosol | 6.3.1.10 | OIBLLI_11500 | -
Adenosyl cobinamide phosphate guanyltransferase | GTP + Adenosyl cobinamide phosphate → PPi + H+ + Adenosylcobinamide-GDP | cytosol | 2.7.7.62 | OIBLLI_11520 | -
Adenosylcobalamin 5'-phosphate synthase | alpha-Ribazole + Adenosylcobinamide-GDP ⇌ H+ + GMP + Calomide | cytosol | 2.7.8.26 | OIBLLI_11515 | -
(S)-4-Amino-5-oxopentanoate 4,5-aminomutase | 5-Aminolevulinate ⇌ L-Glutamate1-semialdehyde | cytosol | 5.4.3.8 | OIBLLI_03680 | -
adenosylcobyric acid synthase (glutamine-hydrolysing) | 4 H2O + 4 ATP + 4 L-Glutamine + Adenosyl cobyrinate diamide → 4 ADP + 4 Phosphate + 4 L-Glutamate + 4 H+ + Adenosylcobyric acid | cytosol | 6.3.5.10 | OIBLLI_11490 | -
adenosylcobyric acid:(R)-1-aminopropan-2-ol ligase (ADP-forming) | ATP + 1-Aminopropan-2-ol + Adenosylcobyric acid → ADP + Phosphate + H+ + Adenosyl cobinamide | cytosol | 6.3.1.10 | OIBLLI_11500 | -
Adenosyl cobinamide kinase | ATP + Adenosyl cobinamide → ADP + H+ + Adenosyl cobinamide phosphate | cytosol | 2.7.1.156 | OIBLLI_11510 or OIBLLI_11520 | -
rxn04413 | GTP + Adenosyl cobinamide → GDP + H+ + Adenosyl cobinamide phosphate | cytosol | 2.7.1.156 | OIBLLI_11510 or OIBLLI_11520 | -
Nicotinate-nucleotide:dimethylbenzimidazole phospho-D-ribosyltransferase | Nicotinate ribonucleotide + Dimethylbenzimidazole ⇌ H+ + Niacin + alpha-Ribazole 5'-phosphate | cytosol | 2.4.2.21 | OIBLLI_11525 | -
alpha-ribazole 5-phosphate phosphatase | H2O + alpha-Ribazole 5'-phosphate → Phosphate + alpha-Ribazole | cytosol | 3.1.3.73 | OIBLLI_11505 | -
Precorrin 8X 11,12-methylmutase | 3 H+ + Precorrin 8 ⇌ Hydrogenobyrinate | cytosol | 5.4.1.2, 5.4.99.61 | OIBLLI_11560 | -
precorrin-6Y:NADP+ oxidoreductase | NADP + Precorrin 6B ⇌ NADPH + H+ + Precorrin 6A | cytosol | 1.3.1.54 | OIBLLI_11535 or OIBLLI_11535 | -
Bilirubin beta-diglucuronide glucuronosohydrolase | 2 H2O + Bilirubin-bisglucuronoside + 3 AH2 ⇌ 2 Glucuronate + D-Urobilinogen + 3 A | cytosol | 1.-.-.-, 3.2.1.31 | OIBLLI_10310 | -
ATP:cobinamide Cobeta-adenosyltransferase | ATP + H+ + Cobinamide → Triphosphate + Adenosyl cobinamide | cytosol | 2.5.1.17 | - | -

Genes: OIBLLI_11550, OIBLLI_11500, OIBLLI_03670, OIBLLI_03665, OIBLLI_03685, OIBLLI_05110, OIBLLI_11495, OIBLLI_11510, OIBLLI_11520, OIBLLI_03680, OIBLLI_11490, OIBLLI_11560, OIBLLI_11545, OIBLLI_11580, OIBLLI_11555, OIBLLI_11505, OIBLLI_11515, OIBLLI_11540, OIBLLI_11525, OIBLLI_11530, OIBLLI_11535, OIBLLI_10310